# Metabolic pathways - Bordetella parapertussis 12822 (part 5 of 7)
KEGG pathway bpa01100
Organism: Bordetella parapertussis 12822 (Prokaryotes > Bacteria > Betaproteobacteria > Bordetella)
Derived from the reference map by orthology, which does not show that the pathway is active here.

## Further reactions
  (25R)-3alpha,7alpha,12alpha-Trihydroxy-5beta-cholestan-26-oyl-CoA <=> (25S)-3alpha,7alpha,12alpha-Trihydroxy-5beta-cholestan-26-oyl-CoA (R08734, EC 5.1.99.4). Catalysed by alpha-methylacyl-CoA racemase: BPP0587, BPP1059.
  (25R)-3alpha,7alpha-Dihydroxy-5beta-cholestanoyl-CoA <=> (25S)-3alpha,7alpha-Dihydroxy-5beta-cholestanoyl-CoA (R08739, EC 5.1.99.4). Catalysed by alpha-methylacyl-CoA racemase: BPP0587, BPP1059.
  3-Hydroxypropionyl-CoA <=> Propenoyl-CoA. 3-Hydroxypropionyl-CoA <=> Propenoyl-CoA + H2O (R03045, EC 4.2.1.17). Catalysed by enoyl-CoA hydratase: BPP4144; 3-hydroxyacyl-CoA dehydrogenase / enoyl-CoA hydratase / 3-hydroxybutyryl-CoA epimerase: BPP2343.
  Propenoyl-CoA <=> Propanoyl-CoA. Propanoyl-CoA + NADP+ <=> Propenoyl-CoA + NADPH + H+ (R00919, EC 1.3.1.-). Catalysed by acrylyl-CoA reductase (NADPH): BPP0460.
  2-Methylfumaryl-CoA <=> 3-Methylfumaryl-CoA (R09283, EC 5.4.1.3). Catalysed by 2-methylfumaryl-CoA isomerase: BPP0464.
  3-Methylfumaryl-CoA <=> (3S)-Citramalyl-CoA. 3-Methylfumaryl-CoA + H2O <=> (3S)-Citramalyl-CoA (R09282, EC 4.2.1.153). Catalysed by 3-methylfumaryl-CoA hydratase: BPP0616.
  (3S)-Citramalyl-CoA <=> Acetyl-CoA + Pyruvate (R00237, EC 4.1.3.25). Catalysed by (S)-citramalyl-CoA lyase: BPP3643.
  2-Hydroxymuconate <=> gamma-Oxalocrotonate (R03966, EC 5.3.2.6). Catalysed by 4-oxalocrotonate tautomerase: BPP0251.
  2-Hydroxymuconate semialdehyde <=> 2-Hydroxy-2,4-pentadienoate. 2-Hydroxy-2,4-pentadienoate + Formate <=> 2-Hydroxymuconate semialdehyde + H2O (R02604, EC 3.7.1.9). Catalysed by 2-hydroxymuconate-semialdehyde hydrolase: BPP3695.
  2-Hydroxy-5-methyl-cis,cis-muconate <=> 2-Oxo-5-methyl-cis-muconate (R05389, EC 5.3.2.6). Catalysed by 4-oxalocrotonate tautomerase: BPP0251.
  2-Hydroxy-5-methyl-cis,cis-muconic semialdehyde <=> 2-Hydroxy-cis-hex-2,4-dienoate. 2-Hydroxy-5-methyl-cis,cis-muconic semialdehyde + H2O <=> Formate + 2-Hydroxy-cis-hex-2,4-dienoate (R05865, EC 3.7.1.9). Catalysed by 2-hydroxymuconate-semialdehyde hydrolase: BPP3695.
  Acetoacetyl-CoA <=> (R)-3-Hydroxybutanoyl-CoA. (R)-3-Hydroxybutanoyl-CoA + NADP+ <=> Acetoacetyl-CoA + NADPH + H+ (R01977, EC 1.1.1.36). Catalysed by acetoacetyl-CoA reductase: phbB (BPP3195).
  (R)-3-Hydroxybutanoyl-CoA <=> Crotonoyl-CoA. (R)-3-Hydroxybutanoyl-CoA <=> Crotonoyl-CoA + H2O (R03027, EC 4.2.1.55). Catalysed by 3-hydroxybutyryl-CoA dehydratase: BPP0943.
  D-Erythrose 4-phosphate + Glycerone phosphate <=> Sedoheptulose 1,7-bisphosphate. Sedoheptulose 1,7-bisphosphate <=> Glycerone phosphate + D-Erythrose 4-phosphate (R01829, EC 4.1.2.13). Catalysed by fructose-bisphosphate aldolase, class II: fba.
  5'-Methylthioadenosine <=> 5-Methylthio-D-ribose. 5'-Methylthioadenosine + H2O <=> Adenine + 5-Methylthio-D-ribose (R01401, EC 3.2.2.9). Catalysed by adenosylhomocysteine nucleosidase: BPP0208.
  5'-Methylthioadenosine <=> S-Methyl-5-thio-D-ribose 1-phosphate. 5'-Methylthioadenosine + Orthophosphate <=> Adenine + S-Methyl-5-thio-D-ribose 1-phosphate (R01402, EC 2.4.2.28). Catalysed by purine-nucleoside/S-methyl-5'-thioadenosine phosphorylase / adenosine deaminase: BPP3197.
  4-Methylthio-2-oxobutanoic acid <=> L-Methionine. 4-Methylthio-2-oxobutanoic acid + L-Glutamate <=> L-Methionine + 2-Oxoglutarate (R07396, EC 2.6.1.57). Catalysed by aromatic-amino-acid transaminase: tyrB.
  Geranylgeranyl diphosphate <=> Prephytoene diphosphate. 2 Geranylgeranyl diphosphate <=> Diphosphate + Prephytoene diphosphate (R02065, EC 2.5.1.32). Catalysed by 15-cis-phytoene synthase: BPP1833.
  Prephytoene diphosphate <=> 15-cis-Phytoene. Prephytoene diphosphate <=> Diphosphate + 15-cis-Phytoene (R04218, EC 2.5.1.32). Catalysed by 15-cis-phytoene synthase: BPP1833.
  trans-Anhydromevalonate 5-phosphate <=> Isopentenyl phosphate. trans-Anhydromevalonate 5-phosphate <=> Isopentenyl phosphate + CO2 (R12895, EC 4.1.1.126). Catalysed by flavin prenyltransferase: BPP0385.
  5-Aminopentanoate <=> 5-Oxopentanoate. 5-Aminopentanoate + 2-Oxoglutarate <=> 5-Oxopentanoate + L-Glutamate (R02274, EC 2.6.1.48). Catalysed by 4-aminobutyrate aminotransferase / (S)-3-amino-2-methylpropionate transaminase / 5-aminovalerate transaminase: BPP2431.
  5-Oxopentanoate <=> Glutarate. 5-Oxopentanoate + NAD+ + H2O <=> Glutarate + NADH + H+ (R02401, EC 1.2.1.20). Catalysed by succinate-semialdehyde dehydrogenase / glutarate-semialdehyde dehydrogenase: BPP0040, gabD, gabG, BPP3851.
  Glutaryl-CoA <=> Crotonoyl-CoA. Glutaryl-CoA + Electron-transferring flavoprotein <=> Crotonoyl-CoA + Reduced electron-transferring flavoprotein + CO2 (R02488, EC 1.3.8.6). Catalysed by glutaryl-CoA dehydrogenase: gcdH (BPP0656), gcdH (BPP1209).
  D-Lysine <=> 6-Amino-2-oxohexanoate (R13034). Catalysed by D-lysine oxidase: BPP3800.
  Delta1-Piperideine-2-carboxylate <=> L-Pipecolate. L-Pipecolate + NADP+ <=> Delta1-Piperideine-2-carboxylate + NADPH + H+ (R02203, EC 1.5.1.21). Catalysed by delta1-piperideine-2-carboxylate reductase: BPP1309.
  L-2-Aminoadipate 6-semialdehyde <=> L-2-Aminoadipate (R13037). Catalysed by L-aminoadipate-semialdehyde dehydrogenase: BPP2166.
  alpha-D-Glucose 6-phosphate <=> beta-D-Glucose 6-phosphate (R02739, EC 5.3.1.9). Catalysed by glucose-6-phosphate isomerase: pgi.
  D-Ribulose 1-phosphate <=> Glycerone phosphate. D-Ribulose 1-phosphate <=> Glycerone phosphate + Glycolaldehyde (R12696, EC 4.1.2.17). Catalysed by L-fuculose-phosphate aldolase: BPP1650.
  Demethylmenaquinol <=> Menaquinol. Demethylmenaquinol + S-Adenosyl-L-methionine <=> Menaquinol + S-Adenosyl-L-homocysteine (R09736, EC 2.1.1.163). Catalysed by demethylmenaquinone methyltransferase / 2-methoxy-6-polyprenyl-1,4-benzoquinol methylase: ubiE.
  UDP-glucose <=> UDP-glucuronate. UDP-glucose + H2O + 2 NAD+ <=> UDP-glucuronate + 2 NADH + 2 H+ (R00286, EC 1.1.1.22). Catalysed by UDPglucose 6-dehydrogenase: rkpK (BPP4227).
  Cob(II)yrinate a,c diamide <=> Adenosyl cobyrinate a,c diamide. 2 ATP + 2 Cob(II)yrinate a,c diamide + [Reduced NADPH---hemoprotein reductase] <=> 2 Triphosphate + 2 Adenosyl cobyrinate a,c diamide + [Oxidized NADPH---hemoprotein reductase] (R12184, EC 2.5.1.17). Catalysed by cob(I)alamin adenosyltransferase: BPP0174.
  trans-Cinnamate <=> cis-3-(3-Carboxyethenyl)-3,5-cyclohexadiene-1,2-diol. trans-Cinnamate + Oxygen + NADH + H+ <=> cis-3-(3-Carboxyethenyl)-3,5-cyclohexadiene-1,2-diol + NAD+ (R06783, EC 1.14.12.19). Catalysed by 3-phenylpropionate/trans-cinnamate dioxygenase ferredoxin component: BPP0276.
  trans-3-Hydroxycinnamate <=> trans-2,3-Dihydroxycinnamate. trans-3-Hydroxycinnamate + Oxygen + NADH + H+ <=> trans-2,3-Dihydroxycinnamate + H2O + NAD+ (R06787, EC 1.14.13.127). Catalysed by 3-(3-hydroxy-phenyl)propionate hydroxylase: BPP0811.
  trans-2,3-Dihydroxycinnamate <=> 2-Hydroxy-6-ketononatrienedioate. trans-2,3-Dihydroxycinnamate + Oxygen <=> 2-Hydroxy-6-ketononatrienedioate (R06788, EC 1.13.11.16). Catalysed by 2,3-dihydroxyphenylpropionate 1,2-dioxygenase: BPP3697.
  3,4-Dihydroxy-L-phenylalanine <=> 4,5-seco-Dopa. 3,4-Dihydroxy-L-phenylalanine + Oxygen <=> 4,5-seco-Dopa (R08836, EC 1.13.11.-). Catalysed by 4,5-DOPA dioxygenase extradiol: BPP2393.
  Coproporphyrin III <=> Fe-coproporphyrin III. Fe-coproporphyrin III + 2 H+ <=> Coproporphyrin III + Fe2+ (R11329, EC 4.99.1.9). Catalysed by protoporphyrin/coproporphyrin ferrochelatase: hemH.
  D-Mannose 6-phosphate <=> D-Mannose 1-phosphate (R01818, EC 5.4.2.8). Catalysed by phosphomannomutase / phosphoglucomutase: pgm.
  Oxaloacetate <=> L-Aspartate. L-Aspartate + 2-Oxoglutarate <=> Oxaloacetate + L-Glutamate (R00355, EC 2.6.1.1). Catalysed by aspartate aminotransferase: aatB, aspC, BPP3169.
  N-Acetyl-L-citrulline <=> L-Citrulline. N-Acetyl-L-citrulline + H2O <=> Acetate + L-Citrulline (R09107, EC 3.5.1.16). Catalysed by acetylornithine deacetylase: BPP3324.
  Anthraniloyl-CoA <=> 2-Methylquinolin-4-ol. Anthraniloyl-CoA + 2 Malonyl-CoA <=> 2-Methylquinolin-4-ol + 3 CO2 + 3 CoA (R12049, EC 2.3.1.-). Catalysed by acyl carrier protein: acpP (BPP3304).
  Indoleglycerol phosphate <=> Indole. Indoleglycerol phosphate <=> Indole + D-Glyceraldehyde 3-phosphate (R02340, EC 4.2.1.20). Catalysed by tryptophan synthase alpha chain: trpA; tryptophan synthase beta chain: trpB.
  D-4'-Phosphopantothenate <=> (R)-4'-Phosphopantothenoyl-L-cysteine. CTP + D-4'-Phosphopantothenate + L-Cysteine <=> CMP + Diphosphate + (R)-4'-Phosphopantothenoyl-L-cysteine (R04231, EC 6.3.2.5). Catalysed by phosphopantothenoylcysteine decarboxylase / phosphopantothenate---cysteine ligase: dfp (BPP1982).
  (R)-4'-Phosphopantothenoyl-L-cysteine <=> Pantetheine 4'-phosphate. (R)-4'-Phosphopantothenoyl-L-cysteine <=> Pantetheine 4'-phosphate + CO2 (R03269, EC 4.1.1.36). Catalysed by phosphopantothenoylcysteine decarboxylase / phosphopantothenate---cysteine ligase: dfp.
  Pantetheine 4'-phosphate <=> Dephospho-CoA. ATP + Pantetheine 4'-phosphate <=> Diphosphate + Dephospho-CoA (R03035, EC 2.7.7.3). Catalysed by pantetheine-phosphate adenylyltransferase: coaD (BPP0847).
  Acetate <=> Acetyl-CoA. ATP + Acetate + CoA <=> AMP + Diphosphate + Acetyl-CoA (R00235, EC 6.2.1.1). Catalysed by acetyl-CoA synthetase: BPP0609, BPP0944, BPP3243, BPP3274.
  5,10-Methylenetetrahydrofolate <=> 5-Methyltetrahydrofolate. 5-Methyltetrahydrofolate + NAD+ <=> 5,10-Methylenetetrahydrofolate + NADH + H+ (R07168, EC 1.5.1.54). Catalysed by methylenetetrahydrofolate reductase (NADH): BPP0197.
  Thiamin monophosphate <=> Thiamine. Thiamin monophosphate + H2O <=> Thiamine + Orthophosphate (R02135, EC 3.1.3.100). Catalysed by ribosome biogenesis GTPase / thiamine phosphate phosphatase: BPP1668.
  UDP-N-acetyl-alpha-D-glucosamine <=> UDP-2-acetamido-4-dehydro-2,6-dideoxyglucose. UDP-N-acetyl-alpha-D-glucosamine <=> UDP-2-acetamido-4-dehydro-2,6-dideoxyglucose + H2O (R10266, EC 4.2.1.135). Catalysed by UDP-N-acetylglucosamine 4,6-dehydratase: bplL (BPP0145).
  2-trans,6-trans-Farnesal <=> Farnesoic acid. 2-trans,6-trans-Farnesal + NAD+ + H2O <=> Farnesoic acid + NADH + H+ (R08146, EC 1.2.1.3). Catalysed by aldehyde dehydrogenase (NAD+): BPP4379.
  N-Formyl-L-glutamate <=> L-Glutamate. N-Formyl-L-glutamate + H2O <=> Formate + L-Glutamate (R00525, EC 3.5.1.68). Catalysed by N-formylglutamate deformylase: BPP0633, BPP1088.
  Naphthalene <=> cis-1,2-Dihydronaphthalene-1,2-diol. Naphthalene + Oxygen + NADH + H+ <=> cis-1,2-Dihydronaphthalene-1,2-diol + NAD+ (R02968, EC 1.14.12.12). Catalysed by naphthalene 1,2-dioxygenase ferredoxin component: ndoA (BPP2189).
  (S)-Allantoin <=> Allantoate. (S)-Allantoin + H2O <=> Allantoate (R02425, EC 3.5.2.5). Catalysed by allantoinase: BPP0688.
  L-Threonine <=> 2-Oxobutanoate. L-Threonine <=> 2-Oxobutanoate + Ammonia (R00996, EC 4.3.1.19). Catalysed by threonine dehydratase: ilvA (BPP1052), BPP1097, tdcB (BPP3429), ilvA (BPP4016).
  S-Adenosyl-L-homocysteine <=> S-Ribosyl-L-homocysteine. S-Adenosyl-L-homocysteine + H2O <=> S-Ribosyl-L-homocysteine + Adenine (R00194, EC 3.2.2.9). Catalysed by adenosylhomocysteine nucleosidase: BPP0208.
  7,8-Dihydroneopterin 3'-triphosphate <=> 6-Pyruvoyltetrahydropterin. 7,8-Dihydroneopterin 3'-triphosphate <=> 6-Pyruvoyltetrahydropterin + Triphosphate (R04286, EC 4.2.3.12). Catalysed by 6-pyruvoyltetrahydropterin/6-carboxytetrahydropterin synthase: BPP1652.
  L-Serine <=> O-Acetyl-L-serine. L-Serine + Acetyl-CoA <=> O-Acetyl-L-serine + CoA (R00586, EC 2.3.1.30). Catalysed by serine O-acetyltransferase: srpH (BPP2351).
  Ammonia <=> L-Glutamine. ATP + L-Glutamate + Ammonia <=> ADP + Orthophosphate + L-Glutamine (R00253, EC 6.3.1.2). Catalysed by glutamine synthetase: glnA (BPP2988).
  (2R)-3-Sulfolactate <=> 3-Sulfopyruvate. (2R)-3-Sulfolactate + NAD+ <=> 3-Sulfopyruvate + NADH + H+ (R07136, EC 1.1.1.37). Catalysed by malate dehydrogenase: mdH.
  L-Arginine <=> L-Ornithine + Urea. L-Arginine + H2O <=> L-Ornithine + Urea (R00551, EC 3.5.3.1). Catalysed by arginase: BPP0749.
  3-Oxopropanoate <=> Acetyl-CoA. 3-Oxopropanoate + CoA + NAD+ <=> Acetyl-CoA + CO2 + NADH + H+ (R00705, EC 1.2.1.18, 1.2.1.27). Catalysed by malonate-semialdehyde dehydrogenase (acetylating) / methylmalonate-semialdehyde dehydrogenase: mmsA (BPP0783), BPP2970, BPP3281.
  3-Oxopropanoate <=> Acetyl-CoA. 3-Oxopropanoate + CoA + NADP+ <=> Acetyl-CoA + CO2 + NADPH + H+ (R00706, EC 1.2.1.18). Catalysed by malonate-semialdehyde dehydrogenase (acetylating) / methylmalonate-semialdehyde dehydrogenase: mmsA, BPP2970, BPP3281.
  Dephospho-CoA <=> CoA. ATP + Dephospho-CoA <=> ADP + CoA (R00130, EC 2.7.1.24). Catalysed by dephospho-CoA kinase: coaE (BPP3961).
  Acetoacetate <=> (R)-3-Hydroxybutanoate. (R)-3-Hydroxybutanoate + NAD+ <=> Acetoacetate + NADH + H+ (R01361, EC 1.1.1.30). Catalysed by 3-hydroxybutyrate dehydrogenase: BPP3441, BPP3638.
  L-Serine <=> Pyruvate. L-Serine <=> Pyruvate + Ammonia (R00220, EC 4.3.1.17, 4.3.1.19). Catalysed by L-serine dehydratase: sdaA (BPP1873); threonine dehydratase: ilvA, BPP1097, tdcB.
  3-Aminopropanal <=> beta-Alanine. 3-Aminopropanal + NAD+ + H2O <=> beta-Alanine + NADH + H+ (R00904, EC 1.2.1.3). Catalysed by aldehyde dehydrogenase (NAD+): BPP4379.
  8-Amino-7-(carboxyamino)nonanoate <=> Dethiobiotin. 8-Amino-7-(carboxyamino)nonanoate + ATP <=> Dethiobiotin + ADP + Orthophosphate (R12934, EC 6.3.3.3). Catalysed by dethiobiotin synthetase: BPP1773.
  CDP-4-dehydro-6-deoxy-D-glucose <=> CDP-4-dehydro-3,6-dideoxy-D-glucose. CDP-4-dehydro-3,6-dideoxy-D-glucose + NAD+ + H2O <=> CDP-4-dehydro-6-deoxy-D-glucose + NADH + H+ (R03391, EC 1.17.1.1). Catalysed by CDP-4-dehydro-6-deoxyglucose reductase, E3: ascD (BPP1900), BPP4171.
  CDP-4-dehydro-6-deoxy-D-glucose <=> CDP-4-dehydro-3,6-dideoxy-D-glucose. CDP-4-dehydro-3,6-dideoxy-D-glucose + NADP+ + H2O <=> CDP-4-dehydro-6-deoxy-D-glucose + NADPH + H+ (R03392, EC 1.17.1.1). Catalysed by CDP-4-dehydro-6-deoxyglucose reductase, E3: ascD, BPP4171.
  L-Histidine <=> Hercynine. L-Histidine + 3 S-Adenosyl-L-methionine + H+ <=> Hercynine + 3 S-Adenosyl-L-homocysteine (R01169, EC 2.1.1.44). Catalysed by L-histidine Nalpha-methyltransferase: BPP2522.
  1D-myo-Inositol 3-phosphate <=> myo-Inositol. 1D-myo-Inositol 3-phosphate + H2O <=> myo-Inositol + Orthophosphate (R01187, EC 3.1.3.25). Catalysed by myo-inositol-1(or 4)-monophosphatase: suhB (BPP2277), BPP3728.
  N4-Acetylaminobutanal <=> 4-Acetamidobutanoate. N4-Acetylaminobutanal + NAD+ + H2O <=> 4-Acetamidobutanoate + NADH + H+ (R05050, EC 1.2.1.3). Catalysed by aldehyde dehydrogenase (NAD+): BPP4379.
  gamma-Glutamyl-gamma-aminobutyraldehyde <=> 4-(L-gamma-Glutamylamino)butanoate. gamma-Glutamyl-gamma-aminobutyraldehyde + NAD+ + H2O <=> 4-(L-gamma-Glutamylamino)butanoate + NADH + H+ (R07417, EC 1.2.1.99). Catalysed by 4-(gamma-glutamylamino)butanal dehydrogenase: aldH (BPP1569), BPP2426.
  gamma-Glutamyl-gamma-aminobutyraldehyde <=> 4-(L-gamma-Glutamylamino)butanoate. gamma-Glutamyl-gamma-aminobutyraldehyde + NADP+ + H2O <=> 4-(L-gamma-Glutamylamino)butanoate + NADPH + H+ (R07418, EC 1.2.1.99). Catalysed by 4-(gamma-glutamylamino)butanal dehydrogenase: aldH, BPP2426.
  (S)-Malate <=> Pyruvate + CO2. (S)-Malate + NADP+ <=> Pyruvate + CO2 + NADPH + H+ (R00216, EC 1.1.1.40). Catalysed by malate dehydrogenase (oxaloacetate-decarboxylating)(NADP+): maeB (BPP0832), maeB (BPP1160), maeB (BPP3221).
  UDP-alpha-D-galactose <=> UDP-glucose. UDP-glucose <=> UDP-alpha-D-galactose (R00291, EC 5.1.3.2). Catalysed by UDP-glucose 4-epimerase: wbmH (BPP0137), wbmG (BPP0138), BPP3524.
  2,5-Dioxopentanoate <=> 2-Oxoglutarate. 2,5-Dioxopentanoate + NADP+ + H2O <=> 2-Oxoglutarate + NADPH + H+ (R00264, EC 1.2.1.26, 1.2.1.3). Catalysed by aldehyde dehydrogenase (NAD+): BPP4379; 2,5-dioxopentanoate dehydrogenase: BPP2085.
  3-(Methylthio)propanoyl-CoA <=> 3-(Methylthio)acryloyl-CoA. 3-(Methylthio)propanoyl-CoA + Acceptor <=> 3-(Methylthio)acryloyl-CoA + Reduced acceptor (R11130, EC 1.3.99.41). Catalysed by 3-(methylsulfanyl)propanoyl-CoA dehydrogenase: BPP3115.
  Prephenate <=> 3-(4-Hydroxyphenyl)pyruvate. Prephenate + NAD+ <=> 3-(4-Hydroxyphenyl)pyruvate + CO2 + NADH + H+ (R01728, EC 1.3.1.12). Catalysed by prephenate dehydrogenase: tyrA (BPP3131).
  Prephenate <=> L-Arogenate. Oxaloacetate + L-Arogenate <=> L-Aspartate + Prephenate (R01731, EC 2.6.1.57). Catalysed by aromatic-amino-acid transaminase: tyrB.
  Toluene <=> Benzyl alcohol. Benzyl alcohol + 2 Oxidized ferredoxin + H2O <=> Toluene + Oxygen + 2 Reduced ferredoxin + 2 H+ (R02550, EC 1.14.15.26, 1.14.13.-). Catalysed by toluene monooxygenase electron transfer component: BPP0517.
  4,5-Dihydroxyphthalate <=> 3,4-Dihydroxybenzoate. 4,5-Dihydroxyphthalate <=> 3,4-Dihydroxybenzoate + CO2 (R01635, EC 4.1.1.55). Catalysed by 4,5-dihydroxyphthalate decarboxylase: BPP0387.
  L-Arogenate <=> L-Phenylalanine. L-Arogenate <=> L-Phenylalanine + H2O + CO2 (R00691, EC 4.2.1.51). Catalysed by chorismate mutase / prephenate dehydratase: pheA.
  Starch <=> D-Glucose 1-phosphate. Starch + Orthophosphate <=> Amylose + D-Glucose 1-phosphate (R02111, EC 2.4.1.1). Catalysed by 4-alpha-glucanotransferase: malQ (BPP2897).
  D-Glucose 1-phosphate <=> D-Glucose 6-phosphate (R08639, EC 5.4.2.2). Catalysed by phosphomannomutase / phosphoglucomutase: pgm.
  Thiosulfate <=> Tetrathionate. 2 Thiosulfate + 2 Ferricytochrome c <=> Tetrathionate + 2 Ferrocytochrome c (R00029, EC 1.8.2.2). Catalysed by thiosulfate dehydrogenase: BPP3004.
  Ubiquinone + NADH + H+ => Ubiquinol + NAD+. Ubiquinone + NADH + H+ + 4 H+ <=> Ubiquinol + NAD+ + 4 H+ (R11945, EC 7.1.1.2). Catalysed by NADH-quinone oxidoreductase subunit A: nuoA (BPP3391); NADH-quinone oxidoreductase subunit B: nuoB (BPP3390); NADH-quinone oxidoreductase subunit C: nuoC (BPP3389); NADH-quinone oxidoreductase subunit D: nuoD (BPP3388); NADH-quinone oxidoreductase subunit E: nuoE (BPP3387); NADH-quinone oxidoreductase subunit F: nuoF (BPP3386); NADH-quinone oxidoreductase subunit G: nuoG (BPP3385); NADH-quinone oxidoreductase subunit H: nuoH (BPP3384); NADH-quinone oxidoreductase subunit I: nuoI (BPP3383); NADH-quinone oxidoreductase subunit J: nuoJ (BPP3382); NADH-quinone oxidoreductase subunit K: nuoK (BPP3381); NADH-quinone oxidoreductase subunit L: nuoL (BPP3380); NADH-quinone oxidoreductase subunit M: nuoM (BPP3379); NADH-quinone oxidoreductase subunit N: nuoN (BPP3378).
  D-Ribose 5-phosphate <=> 5-Phospho-alpha-D-ribose 1-diphosphate. ATP + D-Ribose 5-phosphate <=> AMP + 5-Phospho-alpha-D-ribose 1-diphosphate (R01049, EC 2.7.6.1). Catalysed by ribose-phosphate pyrophosphokinase: prsA (BPP0817).
  Anthranilate <=> Catechol. Anthranilate + Oxygen + NADH + H+ <=> Catechol + Ammonia + CO2 + NAD+ (R00823, EC 1.14.12.1). Catalysed by anthranilate 1,2-dioxygenase large subunit: BPP0274.
  Anthranilate <=> Catechol. Anthranilate + Oxygen + NADPH + H+ <=> Catechol + Ammonia + CO2 + NADP+ (R00825, EC 1.14.12.1). Catalysed by anthranilate 1,2-dioxygenase large subunit: BPP0274.
  Salicylate <=> 2,5-Dihydroxybenzoate. Salicylate + NADH + Oxygen + H+ <=> 2,5-Dihydroxybenzoate + NAD+ + H2O (R07709, EC 1.14.13.172). Catalysed by naphthalene 1,2-dioxygenase ferredoxin component: ndoA.
  Salicylate <=> 2,5-Dihydroxybenzoate. Salicylate + NADPH + Oxygen + H+ <=> 2,5-Dihydroxybenzoate + NADP+ + H2O (R07710, EC 1.14.13.172). Catalysed by naphthalene 1,2-dioxygenase ferredoxin component: ndoA.
  2-Oxoadipate <=> Glutaryl-CoA. 2-Oxoadipate + CoA + NAD+ <=> Glutaryl-CoA + CO2 + NADH + H+ (R01933, EC 1.2.1.-). Catalysed by dihydrolipoyl dehydrogenase: lpdA, BPP3047, odhL; 2-oxoglutarate dehydrogenase E2 component (dihydrolipoamide succinyltransferase): odhB.
  Cadaverine <=> N-Hydroxycadaverine. Cadaverine + FADH2 + Oxygen <=> N-Hydroxycadaverine + FAD + H2O (R13598, EC 1.14.13.-). Catalysed by putrescine/cadaverine/1,3-diaminopropane N-hydroxylase: alcA (BPP3443).
  6-Deoxy-6-sulfo-D-fructose <=> 6-Deoxy-6-sulfo-D-fructose 1-phosphate. ATP + 6-Deoxy-6-sulfo-D-fructose <=> ADP + 6-Deoxy-6-sulfo-D-fructose 1-phosphate (R10970, EC 2.7.1.184). Catalysed by sulfofructose kinase: BPP3642.
  Malonyl-[acyl-carrier protein] + Hexadecanoyl-[acp] <=> 3-Oxostearoyl-[acp]. Hexadecanoyl-[acp] + Malonyl-[acyl-carrier protein] <=> 3-Oxostearoyl-[acp] + Acyl-carrier protein + CO2 (R07762, EC 2.3.1.179). Catalysed by 3-oxoacyl-[acyl-carrier-protein] synthase II: fabF.
  3-Oxostearoyl-[acp] <=> (3R)-3-Hydroxyoctadecanoyl-[acyl-carrier protein]. 3-Oxostearoyl-[acp] + NADPH + H+ <=> (3R)-3-Hydroxyoctadecanoyl-[acyl-carrier protein] + NADP+ (R07763, EC 1.1.1.100). Catalysed by 3-oxoacyl-[acyl-carrier protein] reductase: BPP1836, fabG, BPP2100, BPP3210, BPP3372, BPP3417, BPP3739.
  (3R)-3-Hydroxyoctadecanoyl-[acyl-carrier protein] <=> (2E)-Octadecenoyl-[acp]. (3R)-3-Hydroxyoctadecanoyl-[acyl-carrier protein] <=> (2E)-Octadecenoyl-[acp] + H2O (R07764, EC 2.3.1.-, 4.2.1.-). Catalysed by 3-hydroxyacyl-[acyl-carrier-protein] dehydratase: fabZ.
  (2E)-Octadecenoyl-[acp] <=> Octadecanoyl-[acyl-carrier protein]. (2E)-Octadecenoyl-[acp] + NADH + H+ <=> Octadecanoyl-[acyl-carrier protein] + NAD+ (R07765, EC 1.3.1.9). Catalysed by enoyl-[acyl-carrier protein] reductase I: fabI.
  Octanoic acid <=> [Lipoyl-carrier protein E2]-N6-octanoyl-L-lysine. ATP + Octanoic acid + Lipoyl-carrier protein E2 <=> [Lipoyl-carrier protein E2]-N6-octanoyl-L-lysine + AMP + Diphosphate (R12429, EC 6.3.1.20). Catalysed by lipoate---protein ligase: BPP2921.
  Retinol <=> Retinal. Retinol + NAD+ <=> Retinal + NADH + H+ (R02124, EC 1.1.1.1). Catalysed by S-(hydroxymethyl)glutathione dehydrogenase / alcohol dehydrogenase: adhI (BPP4251).
  CoA <=> Acyl-carrier protein. CoA + Apo-[acyl-carrier protein] <=> Adenosine 3',5'-bisphosphate + Acyl-carrier protein (R01625, EC 2.7.8.7). Catalysed by holo-[acyl-carrier protein] synthase: acpS (BPP1763).
  Acetyl-CoA <=> Malonyl-CoA. Malonyl-CoA <=> Acetyl-CoA + CO2 (R00233, EC 4.1.1.9). Catalysed by malonyl-CoA decarboxylase: BPP1747.
  Acetoacetyl-CoA <=> Acetoacetate. Succinyl-CoA + Acetoacetate <=> Succinate + Acetoacetyl-CoA (R00410, EC 2.8.3.5). Catalysed by 3-oxoacid CoA-transferase subunit A: scoA (BPP0359), BPP3266; 3-oxoacid CoA-transferase subunit B: scoB (BPP0358), BPP3265.
  Acetoacetyl-CoA <=> (S)-3-Hydroxybutanoyl-CoA. (S)-3-Hydroxybutanoyl-CoA + NADP+ <=> Acetoacetyl-CoA + NADPH + H+ (R01976, EC 1.1.1.157). Catalysed by 3-hydroxybutyryl-CoA dehydrogenase: BPP0416, BPP1372, BPP2104.
  (S)-3-Hydroxybutanoyl-CoA <=> (R)-3-Hydroxybutanoyl-CoA (R03276, EC 5.1.2.3). Catalysed by 3-hydroxyacyl-CoA dehydrogenase / enoyl-CoA hydratase / 3-hydroxybutyryl-CoA epimerase: BPP2343.
  (R)-3-Hydroxybutanoyl-CoA <=> Poly-beta-hydroxybutyrate. n (R)-3-Hydroxybutanoyl-CoA <=> Poly-beta-hydroxybutyrate + n CoA (R04254, EC 2.3.1.304). Catalysed by poly[(R)-3-hydroxyalkanoate] polymerase subunit PhaC: phbC (BPP3196).
  Poly-beta-hydroxybutyrate <=> (R)-3-((R)-3-Hydroxybutanoyloxy)butanoate. Poly-beta-hydroxybutyrate + H2O <=> Poly[(R)-3-hydroxybutanoate]x + (R)-3-((R)-3-Hydroxybutanoyloxy)butanoate (R05118, EC 3.1.1.75). Catalysed by poly(3-hydroxybutyrate) depolymerase: BPP3332.
  3-Oxopropanoate <=> beta-Alanine. L-Alanine + 3-Oxopropanoate <=> Pyruvate + beta-Alanine (R00907, EC 2.6.1.18). Catalysed by beta-alanine--pyruvate transaminase: BPP0784.
  3-Oxopropanoate <=> beta-Alanine. beta-Alanine + 2-Oxoglutarate <=> 3-Oxopropanoate + L-Glutamate (R00908, EC 2.6.1.19). Catalysed by 4-aminobutyrate aminotransferase: goaG; 4-aminobutyrate aminotransferase / (S)-3-amino-2-methylpropionate transaminase / 5-aminovalerate transaminase: BPP2431.
  Propanoyl-CoA <=> Propanoyl phosphate. Propanoyl-CoA + Orthophosphate <=> Propanoyl phosphate + CoA (R00921, EC 2.3.1.8). Catalysed by phosphate acetyltransferase: BPP1169.
  Methylmalonate <=> (R)-Methylmalonyl-CoA. Methylmalonate + CoA + ATP <=> (R)-Methylmalonyl-CoA + AMP + Diphosphate (R03383, EC 6.2.1.-). Catalysed by malonyl-CoA/methylmalonyl-CoA synthetase: BPP1749.
  2,5-Dichloro-4-oxohex-2-enedioate <=> 2,5-Dichloro-carboxymethylenebut-2-en-4-olide. 2,5-Dichloro-carboxymethylenebut-2-en-4-olide + H2O <=> 2,5-Dichloro-4-oxohex-2-enedioate (R06835, EC 3.1.1.45). Catalysed by carboxymethylenebutenolidase: BPP2783.
  L-Glutamate <=> L-Glutamine. L-Glutamine + H2O <=> L-Glutamate + Ammonia (R00256, EC 6.3.5.5). Catalysed by carbamoyl-phosphate synthase large subunit: carB; carbamoyl-phosphate synthase small subunit: carA.
  2-Oxoglutarate <=> L-Glutamate. 2 L-Glutamate + NADP+ <=> L-Glutamine + 2-Oxoglutarate + NADPH + H+ (R00114, EC 1.4.1.13). Catalysed by glutamate synthase (NADPH) large chain: gltB; glutamate synthase (NADPH) small chain: BPP4254.
  L-Glutamate <=> (S)-1-Pyrroline-5-carboxylate. (S)-1-Pyrroline-5-carboxylate + NAD+ + 2 H2O <=> L-Glutamate + NADH + H+ (R00707, EC 1.2.1.88). Catalysed by RHH-type transcriptional regulator, proline utilization regulon repressor / proline dehydrogenase / delta 1-pyrroline-5-carboxylate dehydrogenase: putA.
  2-Oxoglutarate <=> L-Glutamate. L-Glutamate + NAD+ + H2O <=> 2-Oxoglutarate + Ammonia + NADH + H+ (R00243, EC 1.4.1.3). Catalysed by glutamate dehydrogenase (NAD(P)+): gdhA.
  2-Hydroxy-3-oxopropanoate <=> 2-Dehydro-3-deoxy-D-glucarate. 2-Hydroxy-3-oxopropanoate + Pyruvate <=> 2-Dehydro-3-deoxy-D-glucarate (R03277, EC 4.1.2.20). Catalysed by 2-dehydro-3-deoxyglucarate aldolase: BPP2555.
  Glyoxylate <=> Glycolate. Glycolate + NADP+ <=> Glyoxylate + NADPH + H+ (R00465, EC 1.1.1.79). Catalysed by glyoxylate/hydroxypyruvate reductase: BPP2425.
  (4R)-4-Hydroxy-2-oxoglutarate <=> L-erythro-4-Hydroxyglutamate. L-erythro-4-Hydroxyglutamate + 2-Oxoglutarate <=> (4R)-4-Hydroxy-2-oxoglutarate + L-Glutamate (R05052, EC 2.6.1.1). Catalysed by aspartate aminotransferase: aatB, aspC, BPP3169.
  L-erythro-4-Hydroxyglutamate <=> L-1-Pyrroline-3-hydroxy-5-carboxylate. L-1-Pyrroline-3-hydroxy-5-carboxylate + NAD+ + 2 H2O <=> L-erythro-4-Hydroxyglutamate + NADH + H+ (R04444, EC 1.2.1.88). Catalysed by RHH-type transcriptional regulator, proline utilization regulon repressor / proline dehydrogenase / delta 1-pyrroline-5-carboxylate dehydrogenase: putA.
  L-erythro-4-Hydroxyglutamate <=> L-1-Pyrroline-3-hydroxy-5-carboxylate. L-1-Pyrroline-3-hydroxy-5-carboxylate + NADP+ + 2 H2O <=> L-erythro-4-Hydroxyglutamate + NADPH + H+ (R04445, EC 1.2.1.88). Catalysed by RHH-type transcriptional regulator, proline utilization regulon repressor / proline dehydrogenase / delta 1-pyrroline-5-carboxylate dehydrogenase: putA.
  L-erythro-4-Hydroxyglutamate <=> L-4-Hydroxyglutamate semialdehyde. L-erythro-4-Hydroxyglutamate + NADH + H+ <=> L-4-Hydroxyglutamate semialdehyde + NAD+ + H2O (R05051, EC 1.2.1.88). Catalysed by RHH-type transcriptional regulator, proline utilization regulon repressor / proline dehydrogenase / delta 1-pyrroline-5-carboxylate dehydrogenase: putA.
  (4R)-4-Hydroxy-2-oxoglutarate <=> L-erythro-4-Hydroxyglutamate. D-Aspartate + (4R)-4-Hydroxy-2-oxoglutarate <=> Oxaloacetate + L-erythro-4-Hydroxyglutamate (R05053, EC 2.6.1.21). Catalysed by D-alanine transaminase: BPP0330.
  Glyoxylate <=> Glycolate. Glycolate + Acceptor <=> Glyoxylate + Reduced acceptor (R00476, EC 1.1.99.14). Catalysed by glycolate dehydrogenase FAD-linked subunit: glcD; glycolate dehydrogenase FAD-binding subunit: glcE; glycolate dehydrogenase iron-sulfur subunit: glcF.
  L-Serine + Glyoxylate <=> Glycine + Hydroxypyruvate. L-Serine + Pyruvate <=> Hydroxypyruvate + L-Alanine (R00585, EC 2.6.1.51). Catalysed by alanine-glyoxylate transaminase / serine-glyoxylate transaminase / serine-pyruvate transaminase: BPP4201.
  Pyridoxine <=> Pyridoxine phosphate. ATP + Pyridoxine <=> ADP + Pyridoxine phosphate (R01909, EC 2.7.1.35). Catalysed by pyridoxine kinase: pdxK (BPP2900).
  Glycine <=> L-Threonine. L-Threonine <=> Glycine + Acetaldehyde (R00751, EC 4.1.2.48). Catalysed by threonine aldolase: ltaE (BPP3272).
  L-Aspartate <=> D-Aspartate (R00491, EC 5.1.1.13). Catalysed by aspartate racemase: BPP2936, BPP4079.
  Pyruvate <=> (S)-Lactate. (S)-Lactate + 2 Ferricytochrome c <=> Pyruvate + 2 Ferrocytochrome c + 2 H+ (R00196, EC 1.1.2.3). Catalysed by L-lactate dehydrogenase (cytochrome): lldD (BPP2925), lldD (BPP4394).
  Acetate <=> Acetyl-CoA. ATP + Acetate + CoA <=> ADP + Acetyl-CoA + Orthophosphate (R00229, EC 6.2.1.13). Catalysed by acetate---CoA ligase (ADP-forming) subunit beta: BPP0661, BPP2178; acetate---CoA ligase (ADP-forming): BPP2307, BPP4220.
  Acetate <=> Acetyl adenylate. ATP + Acetate <=> Diphosphate + Acetyl adenylate (R00316, EC 6.2.1.1). Catalysed by acetyl-CoA synthetase: BPP0609, BPP0944, BPP3243, BPP3274.
  Acetyl adenylate <=> Acetyl-CoA. Acetyl adenylate + CoA <=> AMP + Acetyl-CoA (R00236, EC 6.2.1.1). Catalysed by acetyl-CoA synthetase: BPP0609, BPP0944, BPP3243, BPP3274.
  Acetaldehyde <=> Acetate. Acetaldehyde + NAD+ + H2O <=> Acetate + NADH + H+ (R00710, EC 1.2.1.3). Catalysed by aldehyde dehydrogenase (NAD+): BPP4379.
  Acetaldehyde <=> Acetate. Acetaldehyde + NADP+ + H2O <=> Acetate + NADPH + H+ (R00711, EC 1.2.1.-). Catalysed by aldehyde dehydrogenase: acoD (BPP1323).
  Acetaldehyde <=> Phosphonoacetaldehyde. Phosphonoacetaldehyde + H2O <=> Acetaldehyde + Orthophosphate (R00747, EC 3.11.1.1). Catalysed by phosphonoacetaldehyde hydrolase: BPP2453.
  Pyruvate <=> (R)-Lactate. (R)-Lactate + 2 Ferricytochrome c <=> Pyruvate + 2 Ferrocytochrome c + 2 H+ (R00197, EC 1.1.2.4). Catalysed by D-lactate dehydrogenase (cytochrome): BPP2490.
  Acetyl phosphate <=> Acetate. Acetyl phosphate + H2O <=> Acetate + Orthophosphate (R00317, EC 3.6.1.7). Catalysed by acylphosphatase: BPP4395.
  Pyruvate <=> Acetyl-CoA. Pyruvate + CoA + NAD+ <=> Acetyl-CoA + CO2 + NADH + H+ (R00209, EC 1.2.1.104). Catalysed by pyruvate dehydrogenase E1 component: aceE (BPP1462), aceE (BPP3220); dihydrolipoyl dehydrogenase: lpdA, BPP3047, odhL; pyruvate dehydrogenase E2 component (dihydrolipoyllysine-residue acetyltransferase): aceF (BPP1463).
  Pyruvate <=> (S)-Lactate. (S)-Lactate + NAD+ <=> Pyruvate + NADH + H+ (R00703, EC 1.1.1.27). Catalysed by L-lactate dehydrogenase: ldh (BPP4051).
  Pyruvate <=> L-Cysteine. L-Cysteine + H2O <=> Hydrogen sulfide + Pyruvate + Ammonia (R00782, EC 4.4.1.13). Catalysed by cysteine-S-conjugate beta-lyase: metC.
  L-Cystine <=> Thiocysteine. L-Cystine + H2O <=> Pyruvate + Ammonia + Thiocysteine (R02408, EC 4.4.1.13). Catalysed by cysteine-S-conjugate beta-lyase: metC.
  L-Cysteate <=> 3-Sulfopyruvate. L-Cysteate + 2-Oxoglutarate <=> 3-Sulfopyruvate + L-Glutamate (R02433, EC 2.6.1.1). Catalysed by aspartate aminotransferase: aatB, aspC, BPP3169.
  L-Cysteate <=> Pyruvate. L-Cysteate + H2O <=> Pyruvate + HSO3- + Ammonia (R07634, EC 4.4.1.25). Catalysed by L-cysteate sulfo-lyase: BPP4074.
  Pyruvate <=> D-Alanine. D-Alanine + 2-Oxoglutarate <=> Pyruvate + D-Glutamate (R01148, EC 2.6.1.21). Catalysed by D-alanine transaminase: BPP0330.
